AGORA2 Escherichia coli DEC9C: genome-scale metabolic model of Escherichia coli DEC9C (version 2.01)
AGORA2 reconstructs the metabolism of human-associated microbes: drafts from KBase/ModelSEED refined with the DEMETER pipeline (Heinken et al. 2023, PMID 36658342).

The model has 3580 reactions, 3103 metabolites and 1358 genes. Metabolites by compartment: cytosol 1989, extracellular space 557, periplasm 557.

Subsystems (reactions, genes):
- Transport, periplasmatic: 1147, 0
- Exchange/demand reaction: 577, 116
- Glycerophospholipid metabolism: 205, 75
- Drug metabolism: 183, 3
- Fatty acid synthesis: 132, 11
- Nucleotide interconversion: 85, 71
- Arginine and proline metabolism: 44, 65
- Cell wall biosynthesis: 39, 39
- Reactions with no subsystem: 39, 18
- Glycolysis/gluconeogenesis: 38, 62
- Pyruvate metabolism: 35, 66
- Xenobiotics metabolism: 35, 37
- Phenylalanine metabolism: 33, 37
- Valine, leucine, and isoleucine metabolism: 32, 40
- Pentose and glucuronate interconversions: 32, 48
- Fructose and mannose metabolism: 31, 52
- Lipopolysaccharide biosynthesis: 30, 29
- Pentose phosphate pathway: 29, 41
- Methionine and cysteine metabolism: 29, 39
- Ubiquinone and other terpenoid-quinone biosynthesis: 28, 17
- Folate metabolism: 28, 31
- Starch and sucrose metabolism: 27, 32
- Citric acid cycle: 26, 37
- Flavonoid, isoflavonoid, and polyphenol metabolism: 24, 22
- Glycine, serine, alanine, and threonine metabolism: 23, 38
- Pyrimidine synthesis: 23, 21
- Lysine metabolism: 21, 23
- Fatty acid oxidation: 21, 20
- Vitamin B12 metabolism: 21, 14
- Glyoxylate and dicarboxylate metabolism: 20, 42
- Terpenoid backbone biosynthesis: 20, 15
- Biotin metabolism: 19, 12
- NAD metabolism: 19, 26
- Tyrosine metabolism: 18, 28
- Tryptophan metabolism: 18, 26
- Peptide metabolism: 18, 10
- Purine catabolism: 17, 25
- Galactose metabolism: 17, 19
- Pyrimidine catabolism: 16, 18
- Propanoate metabolism: 16, 27
- Miscellaneous: 16, 29
- Aminosugar metabolism: 16, 29
- Vitamin B2 metabolism: 16, 19
- Histidine metabolism: 16, 18
- Vitamin B6 metabolism: 15, 21
- Thiamine metabolism: 15, 21
- CoA synthesis: 13, 11
- Glutamate metabolism: 13, 21
- Purine synthesis: 13, 15
- Sulfur metabolism: 12, 20
- Glutathione metabolism: 11, 24
- Alanine and aspartate metabolism: 11, 14
- Sphingolipid metabolism: 10, 6
- Urea cycle: 9, 19
- Heme synthesis: 9, 10
- Inositol phosphate metabolism: 9, 9
- Ascorbate and aldarate metabolism: 8, 12
- Beta-alanine metabolism: 8, 18
- Butanoate metabolism: 7, 7
- Nitrogen metabolism: 7, 6
- Aminobenzoate degradation: 6, 8
- Bile acid metabolism: 6, 2
- Plant polysaccharide degradation: 6, 6
- Nucleotide sugar metabolism: 6, 14
- N-glycan degradation: 6, 6
- Others: 6, 8
- Vitamin A metabolism: 6, 10
- Methane metabolism: 5, 6
- O-glycan degradation: 5, 3
- Nucleotide salvage pathway: 4, 6
- Cholesterol metabolism: 4, 4
- Squalene and cholesterol synthesis: 4, 7
- Geraniol degradation: 4, 9
- Zeatin biosynthesis: 3, 3
- Fluorobenzoate degradation: 3, 1
- Benzoate degradation: 3, 2
- Tetrahydrobiopterin metabolism: 3, 2
- Fatty acid biosynthesis: 3, 2
- ROS detoxification: 3, 9
- Unassigned: 3, 6
- Toluene degradation: 2, 3
- Atrazine degradation: 2, 2
- Oxidative phosphorylation: 2, 3
- Biosynthesis of siderophore group nonribosomal peptides: 2, 2
- Polyketide sugar unit biosynthesis: 2, 1
- Nicotine degradation: 2, 2
- Primary amine metabolism: 2, 2
- Diterpenoid biosynthesis: 2, 1
- tRNA Charging: 2, 1
- Taurine and hypotaurine metabolism: 2, 6
- Histone phosphorylation: 2, 5
- Limonene and pinene degradation: 2, 3
- CoA catabolism: 2, 3
- Carbon fixation pathways in prokaryotes: 1, 4
- Glycine, serine and threonine metabolism: 1, 1
- Transport, extracellular: 1, 0
- C5-branched dibasic acid metabolism: 1, 2
- Steroid metabolism: 1, 2
- Heparan sulfate degradation: 1, 1
- Glycosphingolipid metabolism: 1, 1
- Arachidonic acid metabolism: 1, 2
- Naphthalene degradation: 1, 1
- D-Arginine and D-ornithine metabolism: 1, 2
- Cyanoamino acid metabolism: 1, 2
- Lipoate metabolism: 1, 2
- Carbon fixation in photosynthetic organisms: 1, 1
- Isoquinoline alkaloid biosynthesis: 1, 1
- Selenoamino acid metabolism: 1, 3
- Bile acid synthesis: 1, 6